SRR9274948.asm1 (Gibbons-Lab/2021_microbiome_course_data): Amino acid metabolism: Valine, Leucine and Isoleucine biosynthesis
Organism: an organism or community that the file does not name
3 reactions and 3 genes.
The model file names no subsystems; reactions are grouped by the subsystem or pathway that their identifiers have in BiGG, VMH, KEGG or MetaCyc, so a group may be only a fragment of its pathway.

reaction | equation | compartment | EC | gene rule | PMID
Acetolactate synthase (step 2) | 2-(alpha-Hydroxyethyl)thiamine diphosphate + Pyruvate => (S)-2-Acetolactate + Thiamine diphosphate | cytosol | - | k141_61_11 or k141_61_12 | -
Ketol-acid reductoisomerase | (S)-2-Aceto-2-hydroxybutanoate => (R)-3-Hydroxy-3-methyl-2-oxopentanoate | cytosol | - | k141_41_58 | -
Ketol-acid reductoisomerase, (R)-2,3-Dihydroxy-3-methylpentanoate forming | (R)-3-Hydroxy-3-methyl-2-oxopentanoate + H+ + Nicotinamide adenine dinucleotide phosphate - reduced => (R)-2,3-Dihydroxy-3-methylpentanoate + Nicotinamide adenine dinucleotide phosphate | cytosol | - | k141_41_58 | -